One subsystem of 90062.4 (emmamglass/PATHGENN), a genome-scale metabolic model of Leptospira interrogans serovar Icterohaemorrhagiae: 3 reactions and 12 genes.
The model file names no subsystems; reactions are grouped by the subsystem or pathway that their identifiers have in BiGG, VMH, KEGG or MetaCyc, so a group may be only a fragment of its pathway.
The model names genes by KEGG entries, such as lil:LA_1930. These are probably homologs, not this organism's own genes.

reaction | equation | compartment | EC | gene rule | PMID
Acyl-Coa Oxidase | O2 + Myristoyl-CoA → H2O2 + (2E)-Tetradecenoyl-CoA | cytosol | 1.3.3.6 | lil:LA_1930 or lkm:EFP84_15395 or lil:LA_3363 or lic:LIC_11350 or lic:LIC_12551 or sfla:SPHFLASMR4Y_01522 or bsed:DN745_03645 or lic:LIC_13281 or lkm:EFP84_03675 or lil:LA_3627 or laj:A0128_11770 | -
Acyl-Coa Oxidase | Palmitoyl-CoA + O2 → (2E)-Hexadecenoyl-CoA + H2O2 | cytosol | 1.3.3.6 | lil:LA_1930 or lkm:EFP84_15395 or lil:LA_3363 or lic:LIC_11350 or lic:LIC_12551 or sfla:SPHFLASMR4Y_01522 or bsed:DN745_03645 or lic:LIC_13281 or lkm:EFP84_03675 or lil:LA_3627 or laj:A0128_11770 | -
Acyl-Coa Oxidase | Hexanoyl-CoA + O2 → (2E)-Hexenoyl-CoA + H2O2 | cytosol | 1.3.3.6 | lil:LA_1930 or lkm:EFP84_15395 or lil:LA_3363 or lic:LIC_11350 or lic:LIC_12551 or sfla:SPHFLASMR4Y_01522 or bsed:DN745_03645 or lic:LIC_13281 or lkm:EFP84_03675 or fnu:FN1424 or lil:LA_3627 or laj:A0128_11770 | -

Subsystem: fatty acid beta-oxidation II (peroxisome)